A KEGG organism pathway
Organism: Staphylococcus aureus subsp. aureus JKD6008 (MRSA/VISA) (Prokaryotes > Bacteria > Bacilli > Staphylococcus)
Derived from the reference map by orthology, which does not show that the pathway is active here.

[Interactions and regulation (reference wiring, genes placed by orthology)]
  Orthophosphate is linked to the complex of pstB + pstA + pstC + pstS (relation type not given).
  Orthophosphoric monoester is linked to the complex of phnC + SAA6008_00118 [phnE]/SAA6008_00119 [phnE] + phnD (relation type not given).
  Teichoic acid is linked to the complex of tagH/SAA6008_01828 [tagH] + tagG/SAA6008_01827 [tagG]/SAA6008_01983 [tagG] (relation type not given).
  Hemine is linked to the complex of SAA6008_02397 [hrtA] + SAA6008_02398 [hrtB] (relation type not given).
  Spermidine/Putrescine is linked to the complex of potA + potB + potC + potD (relation type not given).
  Molybdate is linked to the complex of modC + modB + modA (relation type not given).
  L-Cystine is linked to the complex of SAA6008_02453 [tcyC] + SAA6008_02454 [tcyB] + SAA6008_02455 [tcyA] (relation type not given).
  Bacitracin is linked to the complex of vraD + vraE (relation type not given).
  L-Arginine/L-Lysine/L-Histidine is linked to the complex of SAA6008_01815 [artQ] + glnQ (relation type not given).
  Maltose/Maltodextrin is linked to msmX (relation type not given).
  Betaine/Choline/L-Proline is linked to the complex of opuCA/SAA6008_00737 [opuA] + opuCD/opuCB + opuCC/SAA6008_00738 [opuC] (relation type not given).
  Galactose oligosaccharide/Cyclomaltodextrin/Maltodextrin is linked to the complex of msmX + SAA6008_00185 [ganQ] + SAA6008_00184 [ganP] + SAA6008_00183 [cycB] (relation type not given).
  Bacitracin is linked to the complex of SAA6008_02682 [braD] + SAA6008_02681 [braE] (relation type not given).
  Colistin sulfate/Polymyxin B is linked to the complex of SAA6008_00677 [vraF] + SAA6008_00678 [vraG] (relation type not given).
  Melibiose/Raffinose/Isomaltotriose is linked to msmX (relation type not given).
  Mannitol/D-Sorbitol is linked to msmX (relation type not given).
  D-Methionine is linked to the complex of SAA6008_00835 [metN] + SAA6008_00466 [metI]/SAA6008_00836 [metI] + SAA6008_00467 [metQ]/SAA6008_00837 [metQ] (relation type not given).
  Sucrose/Maltose/alpha,alpha-Trehalose is linked to msmX (relation type not given).
  Oligopeptide is linked to the complex of oppF + oppD + oppC + oppB + oppA (relation type not given).
  Nickel(2+) is linked to the complex of opp-1F + opp-1D + opp-1C + opp-1B + opp-1A (relation type not given).
  Cellobiose is linked to msmX (relation type not given).
  alpha-1,5-L-Arabinobiose/alpha-1,5-L-Arabinotriose/alpha-1,5-L-Arabinotetraose is linked to msmX (relation type not given).
  Chitobiose is linked to msmX (relation type not given).
  Fe(III)dicitrate is linked to the complex of fecB + SAA6008_02214 [fecC] + htsC (relation type not given).
  Manganese is linked to the complex of mntA + mntB + mntC (relation type not given).
  D-Glucose/D-Mannose is linked to msmX (relation type not given).
  Zinc cation is linked to the complex of znuC + mreB + SAA6008_02447 [znuA] (relation type not given).
  Biotin is linked to SAA6008_02319 [bioY] (relation type not given).
  Biotin is linked to the complex of ykoC/SAA6008_02257 [ecfT]/SAA6008_02742 [ecfT] + cbiO + SAA6008_02319 [bioY] + cbiO_1 (relation type not given).

[Genes]
  modA (SAA6008_02316): molybdenum (Mo2+) ABC superfamily ATP binding cassette transporter, binding protein [K02020]
  modB (SAA6008_02315): molybdenum (Mo2+) ABC superfamily ATP binding cassette transporter, membrane protein [K02018]
  modC (SAA6008_02314): molybdenum (Mo2+) ABC superfamily ATP binding cassette transporter, ABC protein [K02017; EC 7.3.2.5]
  potD (SAA6008_01057): spermidine/putrescine ABC superfamily ATP binding cassette transporter, binding protein [K11069]
  potC (SAA6008_01056): binding-protein-dependent transport systems inner membrane component [K11070]
  potB (SAA6008_01055): binding-protein-dependent transport systems inner membrane component [K11071]
  potA (SAA6008_01054): putrescine/spermidine ABC transporter ATPase [K11072; EC 7.6.2.11]
  SAA6008_00738: ABC-type proline/glycine betaine transport systems, permease component [K05845]
  opuCC (SAA6008_02488): glycine betaine/L-proline ABC superfamily ATP binding cassette transporter, binding protein [K05845]
  opuCD (SAA6008_02487): glycine betaine/L-proline ABC superfamily ATP binding cassette transporter, membrane protein [K05846]
  opuCB (SAA6008_02489): glycine betaine/choline ABC superfamily ATP binding cassette transporter, membrane protein [K05846]
  SAA6008_00737: glycine/betaine/carnitine/choline ABC superfamily ATP binding cassette transporter, ABC protein [K05847; EC 7.6.2.9]
  opuCA (SAA6008_02490): glycine betaine/choline ABC superfamily ATP binding cassette transporter, ABC protein [K05847; EC 7.6.2.9]
  msmX (SAA6008_00182): maltose/maltodextrin ABC superfamily ATP binding cassette transporter, ABC protein [K10112; EC 7.5.2.-]
  SAA6008_00183: maltose/maltodextrin ABC superfamily ATP binding cassette transporter, binding protein [K15770]
  SAA6008_00184: maltose/maltodextrin ABC superfamily ATP binding cassette transporter, membrane protein [K15771]
  SAA6008_00185: maltose/maltodextrin ABC superfamily ATP binding cassette transporter, membrane protein [K15772]
  rbsD (SAA6008_00244): ribose ABC superfamily ATP binding cassette transporter, membrane protein [K06726; EC 5.4.99.62]
  pstS (SAA6008_01353): ABC-type phosphate transport system, periplasmic component [K02040]
  pstC (SAA6008_01352): phosphate ABC superfamily ATP binding cassette transporter, membrane protein [K02037]
  pstA (SAA6008_01351): phosphate ABC superfamily ATP binding cassette transporter, membrane protein [K02038]
  pstB (SAA6008_01350): phosphate ABC superfamily ATP binding cassette transporter, ABC protein [K02036; EC 7.3.2.1]
  phnD (SAA6008_00121): ABC-type phosphate/phosphonate transport system, periplasmic component [K02044]
  SAA6008_00118: ABC superfamily ATP binding cassette transporter, membrane protein [K02042]
  SAA6008_00119: ABC superfamily ATP binding cassette transporter, membrane protein [K02042]
  phnC (SAA6008_00120): phosphonate ABC transporter ATP-binding protein [K02041; EC 7.3.2.2]
  SAA6008_02455: amino acid ABC superfamily ATP binding cassette transporter, binding protein [K02424]
  SAA6008_02454: ABC transporter ATP-binding protein [K10009]
  SAA6008_02453: ABC superfamily ATP binding cassette transporter, ABC protein [K10010; EC 7.4.2.1]
  SAA6008_01815: polar amino acid ABC transporter, inner membrane subunit [K17077]
  glnQ (SAA6008_01814): glutamate ABC superfamily ATP binding cassette transporter, ABC protein [K23060; EC 7.4.2.1]
  SAA6008_00467: ABC superfamily ATP binding cassette transporter, binding protein [K02073]
  SAA6008_00837: ABC superfamily ATP binding cassette transporter, binding protein [K02073]
  SAA6008_00466: binding-protein-dependent transport systems inner membrane component [K02072]
  SAA6008_00836: binding-protein-dependent transport systems inner membrane component [K02072]
  SAA6008_00835: DL-methionine transporter ATP-binding subunit [K02071]
  oppA (SAA6008_00943): oligopeptide ABC superfamily ATP binding cassette transporter, binding protein [K15580]
  oppB (SAA6008_00939): oligopeptide ABC superfamily ATP binding cassette transporter, membrane protein [K15581]
  oppC (SAA6008_00940): oligopeptide ABC superfamily ATP binding cassette transporter, membrane protein [K15582]
  oppD (SAA6008_00941): oligopeptide ABC superfamily ATP binding cassette transporter, ABC protein [K15583]
  oppF (SAA6008_00942): oligopeptide ABC superfamily ATP binding cassette transporter, ABC protein [K10823]
  opp-1A (SAA6008_02508): oligopeptide ABC superfamily ATP binding cassette transporter, binding protein [K15584]
  opp-1B (SAA6008_02507): oligopeptide ABC superfamily ATP binding cassette transporter, membrane protein [K15585]
  opp-1C (SAA6008_02506): oligopeptide ABC superfamily ATP binding cassette transporter, membrane protein [K15586]
  opp-1D (SAA6008_02505): oligopeptide ABC superfamily ATP binding cassette transporter, ABC protein [K15587; EC 7.2.2.11]
  opp-1F (SAA6008_02504): ABC superfamily ATP binding cassette transporter, ABC protein [K10824; EC 7.2.2.11]
  fecB (SAA6008_02215): iron-dicitrate transporter substrate-binding subunit, FecB [K23181]
  htsC (SAA6008_02213): iron (Fe3+) ABC superfamily ATP binding cassette transporter, membrane protein [K23182]
  SAA6008_02214: iron transport family protein [K23183]
  mntC (SAA6008_00648): ABC superfamily ATP binding cassette transporter, binding protein [K19975]
  mntB (SAA6008_00649): ABC superfamily ATP binding cassette transporter, membrane protein [K19976]
  mntA (SAA6008_00650): ABC superfamily ATP binding cassette transporter, ABC protein [K19973; EC 7.2.2.5]
  SAA6008_02447: ABC superfamily ATP binding cassette transporter, binding protein [K09815]
  mreB (SAA6008_01524): ABC superfamily ATP binding cassette transporter, membrane protein [K09816]
  znuC (SAA6008_01525): zinc ABC transporter [K09817; EC 7.2.2.20]
  SAA6008_02319: biotin biosynthesis BioY family protein [K03523]
  ykoC (SAA6008_01031): ABC superfamily ATP binding cassette transporter, membrane protein [K16785]
  SAA6008_02257: cobalt (Co2+) ABC superfamily ATP binding cassette transporter, membrane protein [K16785]
  SAA6008_02742: cobalt (Co2+) ABC superfamily ATP binding cassette transporter, membrane protein [K16785]
  cbiO (SAA6008_02259): cobalt transporter ATP-binding subunit [K16786; EC 7.-.-.-]
  cbiO_1 (SAA6008_02258): cobalt transporter ATP-binding subunit [K16787; EC 7.-.-.-]
  tagG (SAA6008_00655): teichoic acid ABC superfamily ATP binding cassette transporter, membrane protein [K09692]
  SAA6008_01827: teichoic acid ABC superfamily ATP binding cassette transporter, membrane protein [K09692]
  SAA6008_01983: ABC-2 type transporter [K09692]
  tagH (SAA6008_00654): Teichoic acid export ATP-binding protein, TagH [K09693; EC 7.5.2.4]
  SAA6008_01828: ABC-type polysaccharide/polyol phosphate transport system ATPase component-like protein [K09693; EC 7.5.2.4]
  SAA6008_02398: hemin ABC superfamily ATP binding cassette transporter, permease component [K09813]
  SAA6008_02397: hemin import ATP-binding protein [K09814; EC 7.6.2.-]
  vraE (SAA6008_02759): ABC transporter permease protein, involved in vancomycin resistance [K11632]
  vraD (SAA6008_02758): SalX, ABC-type antimicrobial peptide transport system, involved in vancomycin resistance [K11631]
  SAA6008_02565: conserved hypothetical protein [K16916]
  SAA6008_02564: ABC superfamily ATP binding cassette transporter, ABC protein [K16917]
  SAA6008_02681: ABC superfamily ATP binding cassette transporter, membrane protein [K19084]
  SAA6008_02682: ABC transporter, ATP-binding protein [K19083]
  SAA6008_00678: ABC-type transport system permease component VraG [K19080]
  SAA6008_00677: ABC-type antimicrobial peptide transport system, ATPase component [K19079]
  SAA6008_02471: ABC superfamily ATP binding cassette transporter, ABC/membrane protein [K14698; EC 7.-.-.-]
  SAA6008_02470: ABC superfamily ATP binding cassette transporter, ABC/membrane protein [K14699; EC 7.-.-.-]
  abcA (SAA6008_00660): ABC superfamily ATP binding cassette transporter, ABC protein [K18104; EC 7.6.2.2]
  SAA6008_00702: ABC superfamily ATP binding cassette transporter, ABC protein [K16012]
  SAA6008_00701: ABC superfamily ATP binding cassette transporter, ABC protein [K16013]

This pathway is ABC transporters - Staphylococcus aureus subsp. aureus JKD6008 (MRSA/VISA).
KEGG pathway suk02010
Class: Environmental Information Processing > Membrane transport
